1948775.0 (lanl/friendlyNets): Amino sugar and nucleotide sugar metabolism
Organism: Patescibacteria group bacterium UBA1441
6 reactions and 3 genes.
The model file names no subsystems; reactions are grouped by the subsystem or pathway that their identifiers have in BiGG, VMH, KEGG or MetaCyc, so a group may be only a fragment of its pathway.

- NADP + UDP-MurNAc <-> UDP-N-acetylglucosamine enolpyruvate + NADPH + H+ in the cytosol. UDP-N-acetylmuramate:NADP+ oxidoreductase (EC 1.1.1.158, 1.3.1.98), encoded by MDA3839579.1.
- D-Glucosamine1-phosphate + Acetyl-CoA -> N-Acetyl-D-glucosamine1-phosphate + CoA + H+ in the cytosol. Acetyl-CoA:D-glucosamine-1-phosphate N-acetyltransferase (EC 2.3.1.157), encoded by MDA3839460.1 and MDA3839460.1.
- UTP + N-Acetyl-D-glucosamine1-phosphate -> PPi + UDP-N-acetylglucosamine in the cytosol. UTP:N-acetyl-alpha-D-glucosamine-1-phosphate uridylyltransferase (EC 2.7.7.23), encoded by MDA3839460.1 and MDA3839460.1.
- UDP-N-acetylglucosamine + Phosphoenolpyruvate -> Phosphate + UDP-N-acetylglucosamine enolpyruvate in the cytosol. Phosphoenolpyruvate:UDP-N-acetyl-D-glucosamine 1-carboxyvinyl-transferase (EC 2.5.1.7), encoded by MDA3840000.1.
- Acetate + D-Glucosamine phosphate -> H2O + N-Acetyl-D-glucosamine 6-phosphate in the cytosol. N-Acetyl-D-glucosamine-6-phosphate amidohydrolase (EC 3.5.1.25), no gene assigned.
- N-Acetyl-D-glucosamine 6-phosphate -> N-Acetyl-D-glucosamine1-phosphate in the cytosol. N-Acetyl-D-glucosamine 1-phosphate 1,6-phosphomutase (EC 5.4.2.3), no gene assigned.